One subsystem of Path2Models BMID000000140344, a genome-scale metabolic model of Anaplasma phagocytophilum (strain HZ): 12 reactions and 11 genes.
The model assigns no subsystems; reactions are grouped by the KEGG pathway of their KEGG reaction, so a group may be only a fragment of its pathway. Arrows are two-way because the pipeline did not curate directions.

1. glycine oxidase, EC 1.4.3.19
   2-iminoacetate ⇌ glycine  (intracellular)
   Genes: APH_0325
   KEGG R07463

2. L-cysteine:[ThiI] sulfurtransferase, EC 2.8.1.7
   L-cysteine zwitterion + [Enzyme]-cysteine ⇌ L-alanine zwitterion + [Enzyme]-S-sulfanylcysteine  (intracellular)
   Genes: APH_0674
   KEGG R07460

3. ATP:4-amino-2-methyl-5-phosphomethylpyrimidine phosphotransferase, EC 2.7.4.7
   2-Methyl-4-amino-5-hydroxymethylpyrimidine diphosphate + ADP ⇌ ATP + 4-amino-2-methyl-5-phosphonatomethylpyrimidine(2-)  (intracellular)
   Genes: APH_0993 or MetaCyc_GHPM_993_MONOMER
   KEGG R04509

4. ATP:4-amino-5-hydroxymethyl-2-methylpyrimidine 5-phosphotransferase, EC 2.7.1.49
   H(+) + ADP + 4-amino-2-methyl-5-phosphonatomethylpyrimidine(2-) ⇌ ATP + 4-amino-5-hydroxymethyl-2-methylpyrimidine  (intracellular)
   Genes: APH_0993 or MetaCyc_GHPM_993_MONOMER
   KEGG R03471

5. R03472
   4-amino-5-hydroxymethyl-2-methylpyrimidine ⇌ 5-amino-1-(5-phosphonato-D-ribosyl)imidazol-3-ium  (intracellular)
   Genes: APH_0600
   KEGG R03472

6. 2-methyl-4-amino-5-hydroxymethylpyrimidine-diphosphate:4-methyl-5-(2-phosphoethyl)-thiazole 2-methyl-4-aminopyridine-5-methenyltransferase, EC 2.5.1.3
   H(+) + 2-Methyl-4-amino-5-hydroxymethylpyrimidine diphosphate + 4-methyl-5-(2-phosphonatooxyethyl)thiazole(2-) ⇌ diphosphate(3-) + thiamine(1+) monophosphate(2-)  (intracellular)
   Genes: APH_0960 or MetaCyc_GHPM_960_MONOMER
   KEGG R03223

7. ATP:[ThiS] adenylyltransferase, EC 2.7.7.73
   diphosphate(3-) + C15813 ⇌ C15810 + ATP  (intracellular)
   Genes: APH_1174
   KEGG R07459

8. ATP:thiamin-phosphate phosphotransferase, EC 2.7.4.16
   ATP + thiamine(1+) monophosphate(2-) ⇌ ADP + Thiamine diphosphate  (intracellular)
   Genes: APH_0735 or MetaCyc_GHPM_735_MONOMER
   KEGG R00617

9. Thiamin diphosphate phosphohydrolase, EC 3.6.1.15
   H2O + Thiamine diphosphate ⇌ H(+) + thiamine(1+) monophosphate(2-) + phosphate  (intracellular)
   Genes: APH_0735
   KEGG R00615

10. 2-(2-carboxy-4-methylthiazol-5-yl)ethyl phosphate isomerase, EC 5.3.99.10
   2-(2-carboxy-4-methylthiazol-5-yl)ethyl phosphate ⇌ (R,Z)- 2-(2-carboxy-4-methylthiazol-5(2H)-ylidene)ethyl phosphate  (intracellular)
   KEGG R09977

11. 1-Deoxy-D-xylulose-5-phosphate pyruvate-lyase (carboxylating), EC 2.2.1.7
   H(+) + pyruvate + D-glyceraldehyde 3-phosphate ⇌ CO(2) + 1-deoxy-D-xylulose 5-phosphate(2-)  (intracellular)
   Genes: MetaCyc_GHPM_1308_MONOMER
   KEGG R05636

12. ATP:4-methyl-5-(2-hydroxyethyl)-thiazole 2-phosphotransferase, EC 2.7.1.50
   H(+) + ADP + 4-methyl-5-(2-phosphonatooxyethyl)thiazole(2-) ⇌ ATP + 5-(2-hydroxyethyl)-4-methylthiazole  (intracellular)
   Genes: MetaCyc_GHPM_960_MONOMER
   KEGG R04448

Genes: APH_0735, MetaCyc_GHPM_735_MONOMER, APH_0325, APH_0674, APH_1174, APH_0600, APH_0993, MetaCyc_GHPM_993_MONOMER, APH_0960, MetaCyc_GHPM_960_MONOMER, MetaCyc_GHPM_1308_MONOMER

Subsystem: Thiamine metabolism